# Cardiolipin Biosynthesis CL(16:1(9Z)/15:0cycw5/16:1(9Z)/14:0) (SMP0671839)

Organism: Escherichia coli DORA_B_14
Category: Metabolite Pathway / Metabolic
Propagated by homology from SMP0641457

## Description
Phospholipids are membrane components in E. coli. The major phospholipids of E. coli are phosphatidylethanolamine, phosphatidylglycerol, and cardiolipin. All phospholipids contain sn-glycerol-3-phosphate esterified with fatty acids at the sn-1 and sn-2 positions. The reaction starts from a glycerone phosphate (dihydroxyacetone phosphate) produced in glycolysis. The glycerone phosphate is transformed into an sn-glycerol 3-phosphate (glycerol 3 phosphate) by NADPH-driven glycerol-3-phosphate dehydrogenase. sn-Glycerol 3-phosphate is transformed to a 1-acyl-sn-glycerol 3-phosphate (lysophosphatidic acid). This can be achieved by an sn-glycerol-3-phosphate acyltransferase that interacts either with a long-chain acyl-CoA or with an acyl-[acp]. The 1-acyl-sn-glycerol 3-phosphate is transformed into a 1,2-diacyl-sn-glycerol 3-phosphate (phosphatidic acid) through a 1-acylglycerol-3-phosphate O-acyltransferase. This compound is then converted into a CPD-diacylglycerol through a CTP phosphatidate cytididyltransferase. CPD-diacylglycerol can be transformed either into an L-1-phosphatidylserine or an L-1-phosphatidylglycerol-phosphate through a phosphatidylserine synthase or a phosphatidylglycerophosphate synthase, respectively. The L-1-phosphatidylserine transforms into L-1-phosphatidylethanolamine through a phosphatidylserine decarboxylase. On the other hand, L-1-phosphatidylglycerol-phosphate gets transformed into an L-1-phosphatidyl-glycerol through a phosphatidylglycerophosphatase. These 2 products combine to produce a cardiolipin and an ethanolamine. The L-1 phosphatidyl-glycerol can also interact with cardiolipin synthase resulting in a glycerol and a cardiolipin.

## References
PMID 8041620, PMID 9278503, PMID 16738553, PMID 10074094, PMID 6251087, PMID 6997313, PMID 1557036, PMID 2995358, PMID 2002065, PMID 9205837, PMID 3042771, PMID 7610040, PMID 2846511, PMID 8940025, PMID 9097039, PMID 2846510, PMID 8905232